One subsystem of R_gnavus (DriesClose/Validation-PaRMMoSaHN), a genome-scale metabolic model of an organism or community that the file does not name: 6 reactions and 1 gene.

- H2O + NAD + p-Hydroxybenzaldehyde <=> 2 H+ + NADH + 4-Hydroxybenzoate in the cytosol. 4-hydroxybenzaldehyde:NAD+ oxidoreductase (EC 1.2.1.28), no gene assigned.
- H2O + NAD + Benzaldehyde <=> 2 H+ + NADH + Benzoate in the cytosol. Benzaldehyde:NAD+ oxidoreductase (EC 1.2.1.28), encoded by BPNJPA_14555.
- H2O + NADP + p-Tolualdehyde <=> 2 H+ + NADPH + Toluate in the cytosol. p-Methylbenzaldehyde:NADP+ oxidoreductase (EC 1.2.1.7), encoded by BPNJPA_14555.
- H2O + NADP + o-Tolualdehyde <=> 2 H+ + NADPH + o-Toluate in the cytosol. rxn03934 (EC 1.2.1.7), encoded by BPNJPA_14555.
- H2O + NADP + m-Tolualdehyde <=> 2 H+ + NADPH + m-toluate in the cytosol. rxn03935 (EC 1.2.1.7), encoded by BPNJPA_14555.
- H2O + NAD + 3-Hydroxybenzaldehyde <=> 2 H+ + NADH + 3-Hydroxybenzoate in the cytosol. 3-hydroxybenzaldehyde:NAD+ oxidoreductase (EC 1.2.1.28), no gene assigned.

Subsystem: D-phenylglycine degradation